One subsystem of EMBL GEMs Megamonas funiformis YIT 11815, a genome-scale metabolic model of Megamonas funiformis YIT 11815: 4 reactions and 4 genes.
The model file names no subsystems; reactions are grouped by the subsystem or pathway that their identifiers have in BiGG, VMH, KEGG or MetaCyc, so a group may be only a fragment of its pathway.

reaction | equation | compartment | EC | gene rule | PMID
Adenylate kinase (Inorganic triphosphate) | AMP + Inorganic triphosphate <-> ADP + Diphosphate | cytosol | 2.7.4.3 | WP_008538854.1 | -
CMP deaminase | CMP + H+ + H2O -> Ammonium + UMP | cytosol | 3.5.4.12 | WP_008540012.1 | -
CTP synthase  NH3 | ATP + Ammonium + UTP -> ADP + CTP + 2 H+ + Phosphate | cytosol | 6.3.4.2 | WP_008538677.1 | -
5-Methylcytosine aminohydrolase | H+ + H2O + 5-Methylcytosine <-> Ammonium + Thymine | cytosol | 3.5.4.1 | WP_008539541.1 | -

Subsystem: Nucleotide Metabolism